One subsystem of Gut microbiome atlas model msp_0498, a genome-scale metabolic model of Ruminococcus sp. CAG:488 (metagenomic species pangenome msp_0498): 14 reactions.
The model file names no subsystems; reactions are grouped by the subsystem or pathway that their identifiers have in BiGG, VMH, KEGG or MetaCyc, so a group may be only a fragment of its pathway.

1. NAD+ phosphohydrolase, EC 3.6.1.22, 3.6.1.9
   H2O + NAD => AMP + Nicotinamide ribonucleotide  (cytosol)

2. ATP:nicotinamide-nucleotide adenylyltransferase, EC 2.7.7.1, 2.7.7.18
   ATP + Nicotinamide ribonucleotide <=> NAD + PPi  (cytosol)

3. Nicotinamide-D-ribonucleotide amidohydrolase, EC 3.5.1.42
   H2O + Nicotinamide ribonucleotide => NH3 + Nicotinate ribonucleotide  (cytosol)

4. Nicotinate D-ribonucleotide:pyrophosphate phosphoribosyltransferase, EC 2.4.2.11
   PPi + Nicotinate ribonucleotide <=> H+ + PRPP + Niacin  (cytosol)

5. Nicotinate D-ribonucleoside:orthophosphate ribosyltransferase, EC 2.4.2.1
   Phosphate + Nicotinate D-ribonucleoside <=> Niacin + Ribose 1-phosphate  (cytosol)

6. N-Ribosylnicotinamide:orthophosphate ribosyltransferase, EC 2.4.2.1
   Phosphate + N-Ribosylnicotinamide <=> Nicotinamide + Ribose 1-phosphate  (cytosol)

7. ATP:nicotinamide-nucleotide adenylyltransferase, EC 2.7.7.1, 2.7.7.18
   ATP + Nicotinate ribonucleotide <=> PPi + Deamido-NAD  (cytosol)

8. Deamido-NAD+:L-glutamine amido-ligase (AMP-forming), EC 6.3.5.1
   H2O + ATP + L-Glutamine + Deamido-NAD => NAD + PPi + AMP + L-Glutamate  (cytosol)

9. Deamino-NAD+ nucleotidohydrolase, EC 3.6.1.9, 3.6.1.22
   H2O + Deamido-NAD => AMP + Nicotinate ribonucleotide  (cytosol)

10. Nicotinate D-ribonucleotide phosphohydrolase, EC 3.1.3.5
   H2O + Nicotinate ribonucleotide => Phosphate + H+ + Nicotinate D-ribonucleoside  (cytosol)

11. Nicotinamide ribonucleotide phosphohydrolase, EC 3.1.3.5
   H2O + Nicotinamide ribonucleotide => Phosphate + H+ + N-Ribosylnicotinamide  (cytosol)

12. ATP:NAD+ 2'-phosphotransferase, EC 2.7.1.23
   ATP + NAD => NADP + ADP  (cytosol)

13. L-aspartate oxidase, EC 1.4.3.16
   O2 + L-Aspartate => H2O2 + H+ + Iminoaspartate  (cytosol)

14. nicotinate:NADP+ 6-oxidoreductase (hydroxylating), EC 1.17.1.5
   NADPH + H+ + 6-Hydroxynicotinate => H2O + NADP + Niacin  (cytosol)

Subsystem: Nicotinate and nicotinamide metabolism